Anabaena_variabilis_ATCC_29413_net_KBase_model (jackmeersman/ComputationalBiologyResearch): Glycerophospholipid metabolism
Organism: Trichormus variabilis ATCC 29413
9 reactions and 11 genes.
The model file names no subsystems; reactions are grouped by the subsystem or pathway that their identifiers have in BiGG, VMH, KEGG or MetaCyc, so a group may be only a fragment of its pathway.

1. Serine-phosphoethanolamine ethanolaminephosphohydrolase (rxn02026_c0), EC 3.1.4.13
   H2O + Serine phosphoethanolamine ⇌ L-Serine + H+ + Phosphoethanolamine  (cytosol_0)
   Genes: kb|g.472.peg.1764

2. CTP:ethanolamine-phosphate cytidylyltransferase (rxn01479_c0), EC 2.7.7.14
   CTP + Phosphoethanolamine ⇌ PPi + CDPethanolamine  (cytosol_0)
   Genes: kb|g.472.peg.863 or kb|g.472.peg.1927

3. sn-Glycero-3-phosphocholine glycerophosphohydrolase (rxn00758_c0), EC 3.1.4.2, 3.1.4.46
   H2O + Glycerophosphocholine → H+ + Glycerol-3-phosphate + Choline  (cytosol_0)
   Genes: kb|g.472.peg.2815 or kb|g.472.peg.4011 or kb|g.472.peg.3941

4. sn-Glycerol-3-phosphate:NADP+ 2-oxidoreductase (rxn00612_c0), EC 1.1.1.94
   NADP + Glycerol-3-phosphate ⇌ NADPH + H+ + Glycerone-phosphate  (cytosol_0)
   Genes: ((kb|g.472.peg.436)) or ((kb|g.472.peg.436))

5. sn-Glycerol-3-phosphate:NAD+ 2-oxidoreductase (rxn00611_c0), EC 1.1.1.8, 1.1.1.94
   NAD + Glycerol-3-phosphate ⇌ NADH + H+ + Glycerone-phosphate  (cytosol_0)
   Genes: ((kb|g.472.peg.436)) or ((kb|g.472.peg.436))

6. Phosphatidylcholine:sterol O-acyltransferase (rxn06098_c0), EC 2.3.1.43
   Sterol + Lecithin ⇌ 2-Lysolecithin + Steryl ester  (cytosol_0)
   Genes: kb|g.472.peg.712

7. sn-Glycero-3-phosphoethanolamine glycerophosphohydrolase (rxn01073_c0), EC 3.1.4.2, 3.1.4.46
   H2O + Glycerophosphoethanolamine → H+ + Glycerol-3-phosphate + Aminoethanol  (cytosol_0)
   Genes: kb|g.472.peg.4011 or kb|g.472.peg.3941 or kb|g.472.peg.2815

8. ethanolamine ammonia lyase acetaldehyde forming (rxn00539_c0), EC 4.3.1.7
   Aminoethanol → NH3 + Acetaldehyde  (cytosol_0)
   Genes: kb|g.472.peg.3510

9. Geranylgeranyl diphosphate sn 3 O geranylgeranylglycerol 1 phosphate geranylgeranyltransferase (rxn03114_c0), EC 2.5.1.42
   Geranylgeranyl diphosphate + sn-3-O-(Geranylgeranyl)glycerol 1-phosphate ⇌ PPi + H+ + 2,3-Bis-O-(geranylgeranyl)glycerol 1-phosphate  (cytosol_0)
   Genes: kb|g.472.peg.2502 or kb|g.472.peg.4978